# O-Antigen repeat unit biosynthesis - Nostoc sp. PCC 7107
KEGG pathway nos00542
Organism: Nostoc sp. PCC 7107 (Prokaryotes > Bacteria > Cyanobacteriota > Nostoc)
The steps and any description are KEGG's general ones. This genome's genes are matched to them by orthology.
Class: Metabolism > Glycan biosynthesis and metabolism

## Genes
Nos7107_0952: Glycosyl transferase, family 4, conserved region-containing protein [K02851; EC 2.7.8.33, 2.7.8.35]
Nos7107_2022: Glycosyl transferase, family 4, conserved region-containing protein [K02851; EC 2.7.8.33, 2.7.8.35]
